One subsystem of iCN718 strain model 480119.5, a genome-scale metabolic model of Acinetobacter baumannii strain 480119.5: 9 reactions and 8 genes.

1. Thiaminase, EC 3.5.99.2
   H2O + Thiamin <=> 4-Amino-5-hydroxymethyl-2-methylpyrimidine + 4-Methyl-5-(2-hydroxyethyl)-thiazole + H+  (cytosol)
   Genes: ABAYE0200

2. Hydroxymethylpyrimidine kinase (ATP), EC 2.7.1.49
   4-Amino-5-hydroxymethyl-2-methylpyrimidine + ATP C10H12N5O13P3 => 4-Amino-2-methyl-5-phosphomethylpyrimidine + ADP C10H12N5O10P2 + H+  (cytosol)
   Genes: ABAYE2989

3. Phosphomethylpyrimidine kinase, EC 2.7.4.7
   4-Amino-2-methyl-5-phosphomethylpyrimidine + ATP C10H12N5O13P3 => 2-Methyl-4-amino-5-hydroxymethylpyrimidine diphosphate + ADP C10H12N5O10P2  (cytosol)
   Genes: ABAYE2989

4. Thiamine-phosphate diphosphorylase, EC 2.5.1.3
   2-Methyl-4-amino-5-hydroxymethylpyrimidine diphosphate + 4-Methyl-5-(2-phosphoethyl)-thiazole + H+ => Diphosphate + Thiamin monophosphate  (cytosol)
   Genes: ABAYE1010

5. Thiamine-phosphate kinase, EC 2.7.4.16
   ATP C10H12N5O13P3 + Thiamin monophosphate => ADP C10H12N5O10P2 + Thiamine diphosphate  (cytosol)
   Genes: ABAYE0093

6. Thiamin pyrophosphatase, EC 3.6.1, 3.6.1.-, 3.6.1.15
   H2O + Thiamine diphosphate <=> H+ + Phosphate + Thiamin monophosphate  (cytosol)
   Genes: ABAYE3296

7. Hydroxyethylthiazole kinase, EC 2.7.1.50
   4-Methyl-5-(2-hydroxyethyl)-thiazole + ATP C10H12N5O13P3 <=> 4-Methyl-5-(2-phosphoethyl)-thiazole + ADP C10H12N5O10P2 + H+  (cytosol)
   Genes: ABAYE1466

8. TBT
   5-amino-1-(5-phospho-D-ribosyl)imidazole => 4-Amino-5-hydroxymethyl-2-methylpyrimidine  (cytosol)
   Genes: ABAYE3518

9. DAAO
   Glycine <=> Iminoglycine  (cytosol)
   Genes: ABAYE2910

Genes: ABAYE2989, ABAYE1010, ABAYE0093, ABAYE1466, ABAYE0200, ABAYE3296, ABAYE3518, ABAYE2910

Subsystem: Thiamine metabolism